De Novo Triacylglycerol Biosynthesis TG(i-20:0/20:0/i-21:0) (SMP0147624, PW149293)

Organism: Mus musculus
Category: Metabolite Pathway / Metabolic
Propagated by homology from PW041028

Description
A triglyceride (TG, triacylglycerol, TAG, or triacylglyceride) is an ester derived from glycerol and three fatty acids. Triglycerides are the main constituents of body fat in humans and other animals, as well as vegetable fat. They are also present in the blood to enable the bidirectional transference of adipose fat and blood glucose from the liver, and are a major component of human skin oils. (Wikipedia) De novo biosynthesis of triglycerides is also known as the phosphatidic acid pathway, and it is mainly associated with the liver and adipose tissue. All membrane-localized enzymes are coloured dark green in the image. First, dihydroxyacetone phosphate (or glycerone phosphate) from glycolysis is used by the cytosolic enzyme glycerol-3-phosphate dehydrogenase [NAD(+)] to synthesize sn-glycerol 3-phosphate. Second, the mitochondrial outer membrane enzyme glycerol-3-phosphate acyltransferase esterifies an acyl-group to the sn-1 position of sn-glycerol 3-phosphate to form 1-acyl-sn-glycerol 3-phosphate (lysophosphatidic acid or LPA). The next three steps are localized to the endoplasmic reticulum membrane. The enzyme 1-acyl-sn-glycerol-3-phosphate acyltransferase converts LPA into phosphatidic acid (1,2-diacyl-sn-glycerol 3-phosphate) by esterifying an acyl-group to the sn-2 position of the glycerol backbone. Next, magnesium-dependent phosphatidate phosphatase catalyzes the conversion of phosphatidic acid into diacylglycerol. Last, the enzyme diacylglycerol O-acyltransferase synthesizes triacylglycerol from diacylglycerol and a fatty acyl-CoA.

Proteins
Glycerol-3-phosphate dehydrogenase [NAD(+)], cytoplasmic (Gpd1, P13707)

Metabolites
Coenzyme A; DG(i-20:0/20:0/0:0); Dihydroxyacetone phosphate; Eicosanoyl-CoA; Glycerol 3-phosphate; Hydrogen Ion; Isoeicosanoyl-CoA; Isoheneicosanoyl-CoA; LysoPA(i-20:0/0:0); NAD; NADH; PA(i-20:0/20:0); Phosphate; TG(i-20:0/20:0/i-21:0); Water

Reactions among these elements
1. Dihydroxyacetone phosphate + NADH => Glycerol 3-phosphate + NAD; enzyme: Glycerol-3-phosphate dehydrogenase [NAD(+)], cytoplasmic (Gpd1)
2. Isoeicosanoyl-CoA + Glycerol 3-phosphate => Coenzyme A + LysoPA(i-20:0/0:0); enzyme: Glycerol-3-phosphate acyltransferase (Gpam)
3. LysoPA(i-20:0/0:0) + Eicosanoyl-CoA => Coenzyme A + PA(i-20:0/20:0); enzyme: 1-Acyl-sn-glycerol-3-phosphate acyltransferase
4. PA(i-20:0/20:0) + Water => DG(i-20:0/20:0/0:0) + Phosphate; enzyme: Phosphatidate phosphatase
5. DG(i-20:0/20:0/0:0) + Isoheneicosanoyl-CoA => TG(i-20:0/20:0/i-21:0) + Coenzyme A; enzyme: Diacylglycerol O-acyltransferase

References
PMID 3027100, PMID 3755721, PMID 3015943, PMID 1721057, PMID 16682971, PMID 16141072, PMID 9299423, PMID 14656967, PMID 15367102, PMID 11792863, PMID 11138012, PMID 9789033